Reactions with no subsystem in an organism or community that the file does not name (part 2 of 2)
Subsystem of Generated from BioCyc Pathway/Genome Database (djinnome/ecol316435-wgscyc), a genome-scale metabolic model of an organism or community that the file does not name. It holds 471 reactions.

229. 4-methylumbelliferyl sulfatase
   a phenol sulfate: + H2O: H2O ⇌ a phenol: + sulfate: O4S + H+: H  (CCO-CYTOSOL)

230. ARYLSULFATE-SULFOTRANSFERASE-RXN
   a phenol: + an aryl sulfate: ⇌ an aryl sulfate: + a phenol:  (CCO-CYTOSOL)

231. RXN-12430
   1-palmitoyl-2-linoleoyl-phosphatidylcholine: C42H80NO8P + H2O: H2O ⇌ 2-18:2(9Z,12Z)-lysophosphatidylcholine: C26H50NO7P + palmitate: C16H31O2 + H+: H  (CCO-CYTOSOL)

232. 3.1.1.64-RXN
   all-trans-retinyl palmitate: C36H60O2 + H2O: H2O ⇌ all-trans-retinol: C20H30O + palmitate: C16H31O2 + H+: H  (CCO-CYTOSOL)

233. retinyl ester hydrolase
   all-trans-retinyl palmitate: C36H60O2 + H2O: H2O ⇌ a retinol: C20H30O + palmitate: C16H31O2 + H+: H  (CCO-CYTOSOL)

234. RXN-13837
   7-oxoheptanoyl-[acyl-carrier-protein]: + an oxidized flavodoxin: C17H19N4O9P + H2O: H2O ⇌ a pimeloyl-[acp]: + a reduced flavodoxin: C17H21N4O9P + H+: H  (CCO-CYTOSOL)

235. Glycerophosphodiester phosphodiesterase (Glycerophosphoglycerol)
   glycerophosphoglycerol: C6H14O8P + H2O: H2O ⇌ glycerol: C3H8O3 + sn-glycerol-3-phosphate: C3H7O6P + H+: H  (CCO-CYTOSOL)

236. Glycerophosphodiester phosphodiesterase (Glycerophosphoserine)
   glycerophosphoserine: C6H13NO8P + H2O: H2O ⇌ sn-glycerol-3-phosphate: C3H7O6P + L-serine: C3H7NO3 + H+: H  (CCO-CYTOSOL)

237. nitric oxide reductase (pseudoazurin, nitrous-oxide forming)
   2 nitric oxide: NO + a reduced pseudoazurin: + 2 H+: H → nitrous oxide: N2O + 2 an oxidized pseudoazurin: + H2O: H2O  (CCO-CYTOSOL)

238. 3.2.1.8-RXN
   a (1->4)-beta-D-xylan: + H2O: H2O → a (1->4)-beta-D-xylan oligosaccharide:  (CCO-CYTOSOL)

239. 3.2.1.37-RXN
   a (1->4)-beta-D-xylan oligosaccharide: + H2O: H2O → beta-D-xylopyranose: C5H10O5  (CCO-CYTOSOL)

240. 3.4.17.13-RXN
   N-Acetyl-D-glucosaminyl-N-acetylmuramoyl-L-Ala-D-glutamyl-6-carboxy-L-lysyl-D-alanine: C37H59N7O21 + H2O: H2O ⇌ N-Acetyl-D-glucosaminyl-N-acetylmuramoyl-L-Ala-D-glutamyl-6-carboxy-L-lysine: C34H54N6O20 + D-alanine: C3H7NO2  (CCO-CYTOSOL)

241. 3.4.16.4-RXN
   a lipid II: + H2O: H2O ⇌ a N-acetylglucosamine--N-acetylmuramyl-(tetrapeptide) pyrophosphoryl-undecaprenol: + D-alanine: C3H7NO2  (CCO-CYTOSOL)

242. peptidoglycan L,D-transpeptidase
   peptidoglycan tetrapeptide, glycan chain 2: + peptidoglycan tetrapeptide, glycan chain 1: ⇌ peptidoglycan DAP-DAP crosslink: + D-alanine: C3H7NO2  (CCO-CYTOSOL)

243. ampicillinase
   H2O: H2O + a beta-lactam: ⇌ a substituted beta-amino acid:  (CCO-CYTOSOL)

244. 2.7.9.3-RXN
   H2O: H2O + selenide: Se + ATP: C10H12N5O13P3 → selenophosphate: HO3PSe + phosphate: HO4P + AMP: C10H12N5O7P  (CCO-CYTOSOL)

245. RXN-10953
   1D-myo-inositol (5)-monophosphate: C6H11O9P + H2O: H2O ⇌ myo-inositol: C6H12O6 + phosphate: HO4P  (CCO-CYTOSOL)

246. RXN-10949
   1D-myo-inositol (6)-monophosphate: C6H11O9P + H2O: H2O ⇌ myo-inositol: C6H12O6 + phosphate: HO4P  (CCO-CYTOSOL)

247. 2.7.7.8-RXN
   a single-stranded RNA: + phosphate: HO4P ⇌ a single-stranded RNA: + a nucleoside diphosphate:  (CCO-CYTOSOL)

248. TRNA-NUCLEOTIDYLTRANSFERASE-RXN
   RNA: + phosphate: HO4P ⇌ RNA: + a nucleoside diphosphate:  (CCO-CYTOSOL)

249. 3.1.27.5-RXN
   RNA: + H2O: H2O ⇌ a nucleoside 3'-phosphate: + a 3' phosphooligonucleotide:  (CCO-CYTOSOL)

250. RXN0-6527
   an rRNA: ⇌ 2 a single-stranded RNA:  (CCO-CYTOSOL)

251. 3.1.26.12-RXN
   RNase E degradation substrate mRNA: ⇌ a single-stranded RNA:  (CCO-CYTOSOL)

252. RXN0-6523
   RNase G degradation substrate mRNA: ⇌ 2 a single-stranded RNA:  (CCO-CYTOSOL)

253. 3.1.26.3-RXN
   RNase III mRNA processing substrate: ⇌ RNase III processing product mRNA: + 2 a single-stranded RNA:  (CCO-CYTOSOL)

254. RXN0-6526
   23S rRNA: ⇌ 2 a single-stranded RNA:  (CCO-CYTOSOL)

255. RXN0-6521
   RNase E mRNA processing substrate: ⇌ RNase E processing product mRNA: + a single-stranded RNA:  (CCO-CYTOSOL)

256. RXN0-6522
   9S rRNA: ⇌ 5S rRNA: + 2 a single-stranded RNA:  (CCO-CYTOSOL)

257. 3.1.27.6-RXN
   an mRNA: ⇌ 2 a single-stranded RNA:  (CCO-CYTOSOL)

258. 1,3-diphosphoglycerate phosphatase
   H2O: H2O + an acyl phosphate: ⇌ phosphate: HO4P + a carboxylate: + H+: H  (CCO-CYTOSOL)

259. 2-lysophosphatidylcholine acylhydrolase
   a 1-lysophosphatidylcholine: + H2O: H2O ⇌ a carboxylate: + L-1-glycero-3-phosphocholine: C8H20NO6P + H+: H  (CCO-CYTOSOL)

260. Gal-T
   UDP-alpha-D-galactose: C15H22N2O17P2 + N-acetyl-beta-D-glucosamine: C8H15NO6 ⇌ H+: H + beta-D-galactosyl-1,4-N-acetyl-beta-D-glucosamine: C14H25NO11 + UDP: C9H11N2O12P2  (CCO-CYTOSOL)

261. 2.7.1.156-RXN
   a purine ribonucleoside 5'-triphosphate: + adenosylcobinamide: C58H84N16O11Co ⇌ adenosyl-cobinamide phosphate: C58H83N16O14PCo + a purine ribonucleoside 5'-diphosphate: + H+: H  (CCO-CYTOSOL)

262. 2.7.7.60-RXN
   H+: H + 2-C-methyl-D-erythritol-4-phosphate: C5H11O7P + CTP: C9H12N3O14P3 → 4-(cytidine 5'-diphospho)-2-C-methyl-D-erythritol: C14H23N3O14P2 + diphosphate: HO7P2  (CCO-CYTOSOL)

263. 2.7.1.148-RXN
   4-(cytidine 5'-diphospho)-2-C-methyl-D-erythritol: C14H23N3O14P2 + ATP: C10H12N5O13P3 → H+: H + 2-phospho-4-(cytidine 5'-diphospho)-2-C-methyl-D-erythritol: C14H22N3O17P3 + ADP: C10H12N5O10P2  (CCO-CYTOSOL)

264. 3.6.1.41-RXN
   H2O: H2O + 5',5'''-diadenosine tetraphosphate: C20H24N10O19P4 ⇌ 2 H+: H + 2 ADP: C10H12N5O10P2  (CCO-CYTOSOL)

265. ATP:N-acetylmannosamine 6-phosphotransferase
   an N-acyl-D-mannosamine: + ATP: C10H12N5O13P3 ⇌ an N-acyl-alpha-D-mannosamine 6-phosphate: + ADP: C10H12N5O10P2 + H+: H  (CCO-CYTOSOL)

266. ATP:UDP-N-acetyl-D-glucosamine 3'-phosphotransferase
   ATP: C10H12N5O13P3 + UDP-N-acetyl-alpha-D-glucosamine: C17H25N3O17P2 ⇌ ADP: C10H12N5O10P2 + UDP-N-acetyl-alpha-D-glucosamine 3'-phosphate: C17H24N3O20P3 + H+: H  (CCO-CYTOSOL)

267. 1PFRUCTPHOSN-RXN
   ATP: C10H12N5O13P3 + fructose-1-phosphate: C6H11O9P ⇌ H+: H + ADP: C10H12N5O10P2 + fructose-1,6-bisphosphate: C6H10O12P2  (CCO-CYTOSOL)

268. 4.1.1.77-RXN
   (3E)-2-oxohex-3-enedioate: C6H4O5 + H+: H → 2-oxopent-4-enoate: C5H5O3 + CO2: CO2  (CCO-CYTOSOL)

269. RXN-13459
   2-oxopent-4-enoate: C5H5O3 → (3Z)-2-oxopent-3-enoate: C5H5O3  (CCO-CYTOSOL)

270. Acylamide amidohydrolase AmiE
   a monocarboxylic-acid-amide: + H2O: H2O ⇌ H+: H + a monocarboxylate: + ammonia: H3N  (CCO-CYTOSOL)

271. 4.3.1.15-RXN
   2,3-diaminopropanoate: C3H8N2O2 + H2O: H2O ⇌ H+: H + 2 ammonia: H3N + pyruvate: C3H3O3  (CCO-CYTOSOL)

272. alpha-keto acid-omega-amidase
   a monoamide of a dicarboxylate: + H2O: H2O ⇌ ammonia: H3N + a dicarboxylate:  (CCO-CYTOSOL)

273. ammonia:(acceptor) oxidoreductase
   ammonia: H3N + H2O: H2O + an oxidized electron acceptor: ⇌ a reduced electron acceptor: + hydroxylamine: H3NO  (CCO-CYTOSOL)

274. nitrate reductase
   nitrate: NO3 + a reduced electron acceptor: → nitrite: NO2 + an oxidized electron acceptor: + H2O: H2O  (CCO-CYTOSOL)

275. L-proline dehydrogenase
   L-proline: C5H9NO2 + an oxidized electron acceptor: → (S)-1-pyrroline-5-carboxylate: C5H6NO2 + a reduced electron acceptor: + H+: H  (CCO-CYTOSOL)

276. RXN-10767
   a methyl jasmonate: C13H20O3 + H2O: H2O ⇌ a jasmonic acid: C12H17O3 + methanol: CH4O + H+: H  (CCO-CYTOSOL)

277. Hydorogen-peroxide:hydrogen-peroxide oxidoreductase
   methanol: CH4O + hydrogen peroxide: H2O2 ⇌ formaldehyde: CH2O + 2 H2O: H2O  (CCO-CYTOSOL)

278. N-methyl-L-amino-acid oxidase
   a N-methyl L-amino acid: + oxygen: O2 + H2O: H2O ⇌ an L-amino acid: + formaldehyde: CH2O + hydrogen peroxide: H2O2  (CCO-CYTOSOL)

279. N-methyltryptophan oxidase
   oxygen: O2 + H2O: H2O + N-methyltryptophan: C12H14N2O2 ⇌ hydrogen peroxide: H2O2 + formaldehyde: CH2O + L-tryptophan: C11H12N2O2  (CCO-CYTOSOL)

280. RXN-12863
   dehydroascorbate (bicyclic form): C6H8O7 + hydrogen peroxide: H2O2 → L-threonate: C4H7O5 + oxalate: C2O4 + 3 H+: H  (CCO-CYTOSOL)

281. RXN-6282
   5,10-methenyl-tetrahydropteroyl-[gamma-Glu](n): + H2O: H2O ⇌ an N10-formyl-tetrahydrofolate: + H+: H  (CCO-CYTOSOL)

282. 3.5.1.88-RXN
   a [protein] N-terminal-formyl-L-methionine: + H2O: H2O ⇌ a [protein] N-terminal L-methionine: + H+: H + formate: CHO2  (CCO-CYTOSOL)

283. GST-RXN
   1-chloro-2,4-dinitrobenzene: C6H3N2O4Cl + glutathione: C10H16N3O6S ⇌ H+: H + 2,4-dinitrophenyl-S-glutathione: C16H18N5O10S + chloride: Cl  (CCO-CYTOSOL)

284. 5.4.1.2-RXN
   H+: H + precorrin-8x: C45H53N4O14 → hydrogenobyrinate: C45H54N4O14  (CCO-CYTOSOL)

285. CheB methylesterase
   a [protein]-L-glutamate-O5-methyl-ester: + H2O: H2O ⇌ a [protein]-L-glutamate: + methanol: CH4O + H+: H  (CCO-CYTOSOL)

286. PECTINESTERASE-RXN
   a pectin: + H2O: H2O ⇌ a pectate: + methanol: CH4O  (CCO-CYTOSOL)

287. 4.2.2.9-RXN
   a pectate: ⇌ a pectate: + 4-(4-deoxy-alpha-D-galact-4-enuronosyl)-D-galacturonate: C12H14O12  (CCO-CYTOSOL)

288. OGTE
   4-(4-deoxy-alpha-D-galact-4-enuronosyl)-D-galacturonate: C12H14O12 ⇌ 2 (4S,5R)-4,5-dihydroxy-2,6-dioxohexanoate: C6H7O6  (CCO-CYTOSOL)

289. 5.3.1.17-RXN
   (4S,5R)-4,5-dihydroxy-2,6-dioxohexanoate: C6H7O6 → 3-deoxy-D-glycero-2,5-hexodiulosonate: C6H7O6  (CCO-CYTOSOL)

290. (S)-2-hydroxy-acid oxidase
   oxygen: O2 + an (S)-2-hydroxyacid: ⇌ hydrogen peroxide: H2O2 + a 2-oxo carboxylate: + H+: H  (CCO-CYTOSOL)

291. Japanese radish peroxidase
   a phenolic donor: + hydrogen peroxide: H2O2 ⇌ 2 a phenoxyl radical of a phenolic donor: + 2 H2O: H2O  (CCO-CYTOSOL)

292. O-antigen ligase
   lipid A-core: C162H285N2O89P4 + an O-antigen: ⇌ a lipopolysaccharide: C205H362N3O117P5 + H2O: H2O  (CCO-CYTOSOL)

293. 2.4.1.58-RXN
   UDP-D-glucose: C15H22N2O17P2 + a lipopolysaccharide: C205H362N3O117P5 ⇌ a D-glucosyl-lipopolysaccharide: + UDP: C9H11N2O12P2  (CCO-CYTOSOL)

294. 2-METHYLCITRATE-SYNTHASE-RXN
   oxaloacetate: C4H2O5 + H2O: H2O + propanoyl-CoA: C24H36N7O17P3S → H+: H + (2S,3S)-2-methylcitrate: C7H7O7 + coenzyme A: C21H32N7O16P3S  (CCO-CYTOSOL)

295. 2-METHYLCITRATE-DEHYDRATASE-RXN
   (2S,3S)-2-methylcitrate: C7H7O7 → cis-2-methylaconitate: C7H5O6 + H2O: H2O  (CCO-CYTOSOL)

296. 4.2.1.99-RXN
   cis-2-methylaconitate: C7H5O6 + H2O: H2O → (2R,3S)-2-methylisocitrate: C7H7O7  (CCO-CYTOSOL)

297. 3-methyladenine DNA glycosylase I
   a DNA with alkylated adenine: + H2O: H2O ⇌ a DNA containing a purinic site: + 3-methyladenine: C6H7N5  (CCO-CYTOSOL)

298. RXN-13836
   a 7-hydroxy-long-chain acyl-[acp]: + a reduced flavodoxin: C17H21N4O9P + oxygen: O2 ⇌ a 7,8-dihydroxy-long-chain acyl-[acp]: + an oxidized flavodoxin: C17H19N4O9P + H2O: H2O  (CCO-CYTOSOL)

299. RXN-13835
   a long-chain acyl-[acp]: + a reduced flavodoxin: C17H21N4O9P + oxygen: O2 ⇌ a 7-hydroxy-long-chain acyl-[acp]: + an oxidized flavodoxin: C17H19N4O9P + H2O: H2O  (CCO-CYTOSOL)

300. RXN-13991
   a 7,8-dihydroxy-long-chain acyl-[acp]: + oxygen: O2 + a reduced flavodoxin: C17H21N4O9P ⇌ 7-oxoheptanoyl-[acyl-carrier-protein]: + an n-alkanal: + 2 H2O: H2O + an oxidized flavodoxin: C17H19N4O9P  (CCO-CYTOSOL)

301. UDP-sugar diphosphatase
   a UDP-sugar: + H2O: H2O → UMP: C9H11N2O9P + an alpha-D-aldose 1-phosphate: + 2 H+: H  (CCO-CYTOSOL)

302. 2OXOGLUTDECARB-RXN
   2-oxoglutarate: C5H4O5 + a [2-oxoglutarate dehydrogenase E2 protein] N6-lipoyl-L-lysine: + 2 H+: H → a [2-oxoglutarate dehydrogenase E2 protein] N6-S-succinyldihydrolipoyl-L-lysine: + CO2: CO2  (CCO-CYTOSOL)

303. N-acetyl-D-galactosamine-6-sulfate 6-sulfohydrolase
   [keratan]-galactose 6'-sulfate: + H2O: H2O ⇌ [keratan]-galactose: + sulfate: O4S + H+: H  (CCO-CYTOSOL)

304. RXN-14192
   pyruvate: C3H3O3 + dATP: C10H12N5O12P3 ⇌ phosphoenolpyruvate: C3H2O6P + dADP: C10H12N5O9P2 + H+: H  (CCO-CYTOSOL)

305. 2PGADEHYDRAT-RXN
   2-phospho-D-glycerate: C3H4O7P ⇌ phosphoenolpyruvate: C3H2O6P + H2O: H2O  (CCO-CYTOSOL)

306. 2.7.3.9-RXN
   phosphoenolpyruvate: C3H2O6P + a [protein]-L-histidine: ⇌ pyruvate: C3H3O3 + a protein-Npi-phospho-L-histidine:  (CCO-CYTOSOL)

307. 4.1.2.20-RXN
   2-dehydro-3-deoxy-D-glucarate: C6H6O7 ⇌ pyruvate: C3H3O3 + tartronate semialdehyde: C3H3O4  (CCO-CYTOSOL)

308. 4OH2OXOGLUTARALDOL-RXN
   4-hydroxy-2-oxoglutarate: C5H4O6 ⇌ glyoxylate: C2HO3 + pyruvate: C3H3O3  (CCO-CYTOSOL)

309. Protein-Npi-phosphohistidine-sugar phosphotransferase
   a protein-Npi-phospho-L-histidine: + D-fructose: ⇌ a [protein]-L-histidine: + fructose-1-phosphate: C6H11O9P  (CCO-CYTOSOL)

310. Enzyme II of the phosphotransferase system
   a protein-Npi-phospho-L-histidine: + lactose: C12H22O11 ⇌ a [protein]-L-histidine: + lactose 6-phosphate: C12H21O14P  (CCO-CYTOSOL)

311. 2.7.1.121-RXN
   dihydroxyacetone: C3H6O3 + phosphoenolpyruvate: C3H2O6P → dihydroxyacetone phosphate: C3H5O6P + pyruvate: C3H3O3  (CCO-CYTOSOL)

312. 3.2.1.23-RXN
   a beta-D-galactoside: + H2O: H2O ⇌ a non galactosylated galactose acceptor: + beta-D-galactose: C6H12O6  (CCO-CYTOSOL)

313. 3.1.3.16-RXN
   H2O: H2O + a phosphoprotein: → phosphate: HO4P + a protein:  (CCO-CYTOSOL)

314. 3.4.19.5-RXN
   a protein: + H2O: H2O ⇌ a protein: + beta-aspartate: C4H6NO4  (CCO-CYTOSOL)

315. PPT-phosphatase
   a protein-L-tyrosine phosphate: + H2O: H2O ⇌ phosphate: HO4P + a [protein]-L-tyrosine:  (CCO-CYTOSOL)

316. B-esterase
   a carboxylic ester: + H2O: H2O → an alcohol: + a carboxylate: + H+: H  (CCO-CYTOSOL)

317. CDP diacylglycerol hydrolase
   a CDP-diacylglycerol: + H2O: H2O ⇌ a 1,2-diacyl-sn-glycerol 3-phosphate: + CMP: C9H12N3O8P + 2 H+: H  (CCO-CYTOSOL)

318. 1.7.2.2-RXN
   nitrite: NO2 + 6 a reduced c-type cytochrome: + 7 H+: H → ammonia: H3N + 2 H2O: H2O + 6 an oxidized c-type cytochrome:  (CCO-CYTOSOL)

319. 1.10.2.2-RXN
   2 an oxidized c-type cytochrome: + an ubiquinol: → 2 a reduced c-type cytochrome: + an ubiquinone:  (CCO-CYTOSOL)

320. apocytochrome c peroxidase
   hydrogen peroxide: H2O2 + 2 a reduced c-type cytochrome: ⇌ 2 H2O: H2O + 2 an oxidized c-type cytochrome:  (CCO-CYTOSOL)

321. 3.2.1.49-RXN
   N-acetyl-alpha-D-glucosaminyl-[glycoprotein]: + H2O: H2O ⇌ N-acetyl-alpha-D-galactosamine: C8H15NO6 + a glycoprotein:  (CCO-CYTOSOL)

322. N-substituted aminoacyl transfer RNA hydrolase
   H2O: H2O + an N-modified aminoacyl-tRNA: ⇌ a tRNA: + an N-modified amino acid:  (CCO-CYTOSOL)

323. G/T glycosylase
   a DNA containing a mismatch: + H2O: H2O ⇌ a DNA containing an AP site: + thymine: C5H6N2O2  (CCO-CYTOSOL)

324. 4.2.99.18-RXN
   a DNA containing an AP site: ⇌ a 5'-phosphopolynucleotide: + a 3'-terminal unsaturated sugar:  (CCO-CYTOSOL)

325. RXN-10769
   4-methylumbelliferyl glucoside: C16H18O8 + H2O: H2O ⇌ 4-methylumbelliferone: C10H8O3 + beta-D-glucose: C6H12O6  (CCO-CYTOSOL)

326. RXN-14179
   H2O: H2O + scopolin: C16H18O9 ⇌ beta-D-glucose: C6H12O6 + scopoletin: C10H8O4  (CCO-CYTOSOL)

327. 6-PHOSPHO-BETA-GLUCOSIDASE-RXN
   6-phospho-beta-D-glucosyl-(1,4)-D-glucose: C12H21O14P + H2O: H2O ⇌ beta-D-glucose: C6H12O6 + beta-D-glucose 6-phosphate: C6H11O9P  (CCO-CYTOSOL)

328. 3.2.1.21-RXN
   a beta-D glucoside: + H2O: H2O ⇌ a non glucosylated glucose acceptor: + beta-D-glucose: C6H12O6  (CCO-CYTOSOL)

329. 3.4.13.18-RXN
   a dipeptide: + H2O: H2O → 2 a standard alpha amino acid:  (CCO-CYTOSOL)

330. 5-NUCLEOTID-RXN
   a ribonucleoside 5'-monophosphate: + H2O: H2O → a ribonucleoside: + phosphate: HO4P  (CCO-CYTOSOL)

331. peptidoglycan transpeptidase (Gtam-negative bacteria)
   a peptidoglycan dimer (meso-diaminopimelate containing): C135H214N16O49P2 + 2 H2O: H2O → a peptidoglycan with D,D cross-links (meso-diaminopimelate containing): C203H318N28O87P2 + di-trans,octa-cis-undecaprenyl diphosphate: C55H89O7P2 + 2 D-alanine: C3H7NO2  (CCO-CYTOSOL)

332. 3-CH3-2-OXOBUTANOATE-OH-CH3-XFER-RXN
   5,10-methylenetetrahydrofolate: C20H21N7O6 + 3-methyl-2-oxobutanoate: C5H7O3 + H2O: H2O → 2-dehydropantoate: C6H9O4 + tetrahydrofolate: C19H21N7O6  (CCO-CYTOSOL)

333. 10-formyltetrahydrofolate:L-methionyl-tRNA N-formyltransferase
   10-formyl-tetrahydrofolate: C20H21N7O7 + L-methionyl-tRNAfmet: ⇌ tetrahydrofolate: C19H21N7O6 + N-formyl-L-methionyl-tRNAfmet:  (CCO-CYTOSOL)

334. RXN-7919
   S-(2-hydroxyacyl)glutathione: + H2O: H2O ⇌ glutathione: C10H16N3O6S + a 2-hydroxy carboxylate:  (CCO-CYTOSOL)

335. 1.11.1.12-RXN
   a lipid hydroperoxide: + 2 glutathione: C10H16N3O6S → a lipid: + glutathione disulfide: C20H30N6O12S2 + 2 H2O: H2O  (CCO-CYTOSOL)

336. RXN0-6277
   d-biotin d-sulfoxide: C10H15N2O4S + a reduced thioredoxin: ⇌ biotin: C10H15N2O3S + an oxidized thioredoxin: + H2O: H2O  (CCO-CYTOSOL)

337. 1.8.4.12-RXN
   a [protein]-L-methionine: + an oxidized thioredoxin: + H2O: H2O ⇌ a protein-L-methionine-(R)-S-oxide: + a reduced thioredoxin:  (CCO-CYTOSOL)

338. 1.8.4.8-RXN
   phosphoadenosine-5'-phosphosulfate: C10H11N5O13P2S + a reduced thioredoxin: → adenosine 3',5'-bisphosphate: C10H11N5O10P2 + sulfite: O3S + an oxidized thioredoxin: + 2 H+: H  (CCO-CYTOSOL)

339. 1.17.4.2-RXN
   a deoxyribonucleoside triphosphate: + an oxidized thioredoxin: + H2O: H2O ⇌ a ribonucleoside triphosphate: + a reduced thioredoxin:  (CCO-CYTOSOL)

340. MsrA
   a [protein]-L-methionine: + an oxidized thioredoxin: + H2O: H2O ⇌ a protein-L-methionine-(S)-S-oxide: + a reduced thioredoxin:  (CCO-CYTOSOL)

341. RXN-12252
   H+: H + 6-hydroxy-2-cyclohexen-one-carboxylate: C7H7O4 + salicyl alcohol: C7H8O2 ⇌ salicyl-6-hydroxy-2-cyclohexene-on-oyl: C14H14O5 + H2O: H2O  (CCO-CYTOSOL)

342. 4.2.3.25-RXN
   geranyl diphosphate: C10H17O7P2 + H2O: H2O → (3S)-linalool: C10H18O + diphosphate: HO7P2  (CCO-CYTOSOL)

343. 2-ISOPROPYLMALATESYN-RXN
   3-methyl-2-oxobutanoate: C5H7O3 + acetyl-CoA: C23H34N7O17P3S + H2O: H2O → H+: H + (2S)-2-isopropylmalate: C7H10O5 + coenzyme A: C21H32N7O16P3S  (CCO-CYTOSOL)

344. 3.1.6.4-RXN
   [chondroitin]-6-O-sulfo-N-acetylgalactosamine: + H2O: H2O ⇌ [chondroitin]-N-acetyl-galactosamine: + sulfate: O4S + H+: H  (CCO-CYTOSOL)

345. 2.1.1.19-RXN
   H+: H + dimethyl sulfide: C2H6S + 5-methyl-tetrahydrofolate: C20H23N7O6 → tetrahydrofolate: C19H21N7O6 + trimethyl sulfonium: C3H9S  (CCO-CYTOSOL)

346. 2.8.1.5-RXN
   thiosulfate: HO3S2 + dithioerythritol: C4H10O2S2 ⇌ sulfite: O3S + 4,5-cis-dihydroxy-1,2-dithiacyclohexane: C4H8O2S2 + hydrogen sulfide: H2S + H+: H  (CCO-CYTOSOL)

347. 3-OCTAPRENYL-4-OHBENZOATE-DECARBOX-RXN
   H+: H + 3-octaprenyl-4-hydroxybenzoate: C47H69O3 → 2-octaprenylphenol: C46H70O + CO2: CO2  (CCO-CYTOSOL)

348. 2-OCTAPRENYL-6-METHOXYPHENOL-HYDROX-RXN
   2-methoxy-6-all-trans-octaprenylphenol: C47H72O2 + oxygen: O2 + NADPH: C21H26N7O17P3 + H+: H → 2-methoxy-6-all trans-octaprenyl-2-methoxy-1,4-benzoquinol: C47H72O3 + H2O: H2O + NADP+: C21H25N7O17P3  (CCO-CYTOSOL)

349. 2-OCTAPRENYL-METHOXY-BENZOQ-METH-RXN
   2-methoxy-6-all trans-octaprenyl-2-methoxy-1,4-benzoquinol: C47H72O3 + S-adenosyl-L-methionine: C15H23N6O5S → H+: H + S-adenosyl-L-homocysteine: C14H20N6O5S + 6-methoxy-3-methyl-2-all-trans-octaprenyl-1,4-benzoquinol: C48H74O3  (CCO-CYTOSOL)

350. 2.7.7.13-RXN
   H+: H + alpha-D-mannose 1-phosphate: C6H11O9P + GTP: C10H12N5O14P3 → GDP-alpha-D-mannose: C16H23N5O16P2 + diphosphate: HO7P2  (CCO-CYTOSOL)

351. ATP-dependent ferredoxin:protochlorophyllide-a 7,8-oxidoreductase
   monovinyl protochlorophyllide a: C35H30N4O5Mg + 2 a reduced ferredoxin: + 2 ATP: C10H12N5O13P3 + 2 H2O: H2O → chlorophyllide a: C35H32N4O5Mg + 2 an oxidized ferredoxin: + 2 phosphate: HO4P + 2 ADP: C10H12N5O10P2  (CCO-CYTOSOL)

352. photosystem I
   a reduced plastocyanin: + an oxidized ferredoxin: + hnu: → an oxidized plastocyanin: + a reduced ferredoxin:  (CCO-CYTOSOL)

353. 3.2.1.14-RXN
   chitin: + H2O: H2O → a chitodextrin:  (CCO-CYTOSOL)

354. chitotriose synthase
   a chitodextrin: + H2O: H2O → chitotriose: C24H41N3O16  (CCO-CYTOSOL)

355. ADP-dependent medium-chain-acyl-CoA hydrolase
   an acyl-CoA: + H2O: H2O → coenzyme A: C21H32N7O16P3S + a carboxylate: + H+: H  (CCO-CYTOSOL)

356. alpha-D-xyloside xylohydrolase
   xylan: + H2O: H2O ⇌ alpha-D-xylopyranose: C5H10O5  (CCO-CYTOSOL)

357. RXN0-3461
   peptidoglycan D-alanyl-DAP crosslink: + H2O: H2O ⇌ peptidoglycan tetrapeptide, glycan chain 2: + peptidoglycan tetrapeptide, glycan chain 1:  (CCO-CYTOSOL)

358. RXN-11622
   an N-acetyl-beta-D-galactosalaminyl-[glycan]: + H2O: H2O ⇌ a glycan: + N-acetyl-beta-D-galactosamine: C8H15NO6  (CCO-CYTOSOL)

359. 3-HYDROXYISOBUTYRYL-COA-HYDROLASE-RXN
   (S)-3-hydroxy-isobutanoyl-CoA: C25H38N7O18P3S + H2O: H2O → (S)-3-hydroxy-isobutanoate: C4H7O3 + H+: H + coenzyme A: C21H32N7O16P3S  (CCO-CYTOSOL)

360. 3-HYDROXYISOBUTYRATE-DEHYDROGENASE-RXN
   (S)-3-hydroxy-isobutanoate: C4H7O3 + NAD+: C21H26N7O14P2 → H+: H + NADH: C21H27N7O14P2 + (S)-methylmalonate-semialdehyde: C4H5O3  (CCO-CYTOSOL)

361. 2.6.1.22-RXN
   2-oxoglutarate: C5H4O5 + (S)-3-amino-2-methylpropanoate: C4H9NO2 ⇌ L-glutamate: C5H8NO4 + (S)-methylmalonate-semialdehyde: C4H5O3  (CCO-CYTOSOL)

362. RXN-14056
   (R)-methylmalonate-semialdehyde: C4H5O3 ⇌ (S)-methylmalonate-semialdehyde: C4H5O3  (CCO-CYTOSOL)

363. 2.6.1.57-RXN
   an aromatic amino acid: + 2-oxoglutarate: C5H4O5 ⇌ an aromatic oxo-acid: + L-glutamate: C5H8NO4  (CCO-CYTOSOL)

364. 2.6.1.82-RXN
   putrescine: C4H14N2 + 2-oxoglutarate: C5H4O5 ⇌ L-glutamate: C5H8NO4 + 1-pyrroline: C4H8N + H2O: H2O  (CCO-CYTOSOL)

365. 3.4.22.36-RXN
   pro-interleukin-1beta: + H2O: H2O ⇌ mature pro-interleukin-1beta:  (CCO-CYTOSOL)

366. alpha-D-galactosidase
   an alpha-D-galactoside: + H2O: H2O ⇌ alpha-D-galactose: C6H12O6 + an organic molecule:  (CCO-CYTOSOL)

367. RXN-13329
   2-iminoacetate: C2H2NO2 + H2O: H2O → glyoxylate: C2HO3 + ammonia: H3N  (CCO-CYTOSOL)

368. 2-HALOACID-DEHALOGENASE-RXN
   an (S)-2-haloacid: + H2O: H2O ⇌ an (R)-2-hydroxyacid: + a halide:  (CCO-CYTOSOL)

369. RXN-11944
   [DsrC] persulfide: + 3 H2O: H2O → sulfite: O3S + a DsrC protein with an intramolecular disulfide bond:  (CCO-CYTOSOL)

370. intracellular membrane-associated calcium-independent phospholipase A2 gamma
   a phosphatidylcholine: + H2O: H2O ⇌ a 2-lyso-phosphatidylcholine: + alpha-linolenate: C18H29O2  (CCO-CYTOSOL)

371. sophorosyloxyfatty acid 6',6''-diacetate acetylesterase
   a sophorosyloxyfatty acid 6',6''-diacetate: + H2O: H2O → a sophorosyloxyfatty acid O(6'')-acetate: + acetate: C2H3O2 + H+: H  (CCO-CYTOSOL)

372. 3.4.15.5-RXN
   an oligopeptide: + H2O: H2O ⇌ a peptide: + a dipeptide:  (CCO-CYTOSOL)

373. 3.4.23.43-RXN
   a type IV prepillin: ⇌ a cleaved type IV prepillin: + a peptide:  (CCO-CYTOSOL)

374. 3.4.11.1-RXN
   a peptide: + H2O: H2O → a standard alpha amino acid: + a peptide:  (CCO-CYTOSOL)

375. 3.2.1.17-RXN
   a peptidoglycan: C95H152N8O28P2 + H2O: H2O ⇌ a peptidoglycan with cleaved N-acetyl-glucosamine: + N-acetyl-D-glucosamine: C8H15NO6  (CCO-CYTOSOL)

376. RXN0-6994
   methyl beta-D-glucoside 6-phosphate: + H2O: H2O → beta-D-glucose 6-phosphate: C6H11O9P + methanol: CH4O  (CCO-CYTOSOL)

377. 325-BISPHOSPHATE-NUCLEOTIDASE-RXN
   adenosine 3',5'-bisphosphate: C10H11N5O10P2 + H2O: H2O → phosphate: HO4P + AMP: C10H12N5O7P  (CCO-CYTOSOL)

378. RXN-7838
   a (3R)-3-hydroxyacyl-CoA: ⇌ a cis-2-enoyl-CoA: + H2O: H2O  (CCO-CYTOSOL)

379. 6PGLUCONOLACT-RXN
   6-phospho D-glucono-1,5-lactone: C6H9O9P + H2O: H2O → H+: H + 6-phospho D-gluconate: C6H10O10P  (CCO-CYTOSOL)

380. 6PGLUCONDEHYDROG-RXN
   6-phospho D-gluconate: C6H10O10P + NAD(P)+: → D-ribulose 5-phosphate: C5H9O8P + CO2: CO2 + NAD(P)H:  (CCO-CYTOSOL)

381. 5-OXOPROLINASE-ATP-HYDROLYSING-RXN
   5-oxoproline: C5H6NO3 + 2 H2O: H2O + ATP: C10H12N5O13P3 → H+: H + L-glutamate: C5H8NO4 + phosphate: HO4P + ADP: C10H12N5O10P2  (CCO-CYTOSOL)

382. 3.1.11.6-RXN
   a single stranded DNA: + H2O: H2O ⇌ a ribonucleoside 5'-monophosphate: + a single-stranded oligodeoxyribonucleotide:  (CCO-CYTOSOL)

383. heptadecane decarbonylase
   octadecanal: C18H36O + H2O: H2O → heptadecane: C17H36 + formate: CHO2 + H+: H  (CCO-CYTOSOL)

384. 3.2.1.33-RXN
   a limit dextrin with short branches: + H2O: H2O → a debranched limit dextrin: + beta-D-glucose: C6H12O6  (CCO-CYTOSOL)

385. 3.1.26.11-RXN
   a tRNA precursor: + H2O: H2O ⇌ mature tRNA: + a single-stranded oligoribonucleotide:  (CCO-CYTOSOL)

386. 4.2.3.26-RXN
   geranyl diphosphate: C10H17O7P2 + H2O: H2O → (3R)-linalool: C10H18O + diphosphate: HO7P2  (CCO-CYTOSOL)

387. 2',3 '-cyclic AMP phosphodiesterase
   a nucleoside 2',3'-cyclic phosphate: + H2O: H2O → a nucleoside 3'-phosphate: + H+: H  (CCO-CYTOSOL)

388. 3-ISOPROPYLMALISOM-RXN
   (2S)-2-isopropylmalate: C7H10O5 → 2-isopropylmaleate: C7H8O4 + H2O: H2O  (CCO-CYTOSOL)

389. 3-isopropylmalate dehydratase
   (2R,3S)-3-isopropylmalate: C7H10O5 ⇌ (2S)-2-isopropylmalate: C7H10O5  (CCO-CYTOSOL)

390. CHER-RXN
   a [protein]-L-glutamate: + S-adenosyl-L-methionine: C15H23N6O5S → S-adenosyl-L-homocysteine: C14H20N6O5S + a [protein]-L-glutamate-O5-methyl-ester:  (CCO-CYTOSOL)

391. 5.1.3.9-RXN
   an N-acyl-D-glucosamine 6-phosphate: ⇌ an N-acyl-alpha-D-mannosamine 6-phosphate:  (CCO-CYTOSOL)

392. 2.9.1.1-RXN
   selenophosphate: HO3PSe + L-seryl-tRNAsec: → phosphate: HO4P + L-selenocysteinyl-tRNAsec: + H+: H  (CCO-CYTOSOL)

393. 1.14.13.59-RXN
   L-lysine: C6H15N2O2 + oxygen: O2 + NADPH: C21H26N7O17P3 → N6-Hydroxy-L-lysine: C6H14N2O3 + NADP+: C21H25N7O17P3 + H2O: H2O  (CCO-CYTOSOL)

394. 3-HYDROXYDECANOYL-ACP-DEHYDR-RXN
   a (3R)-3-hydroxyacyl-[acyl-carrier protein]: → a trans-2-enoyl-[acyl-carrier protein]: + H2O: H2O  (CCO-CYTOSOL)

395. 1.1.1.178-RXN
   NAD+: C21H26N7O14P2 + 2-methyl-3-hydroxybutyryl-CoA: C26H40N7O18P3S → H+: H + NADH: C21H27N7O14P2 + 2-methylacetoacetyl-CoA: C26H38N7O18P3S  (CCO-CYTOSOL)

396. 2-METHYLACYL-COA-DEHYDROGENASE-RXN
   2-methylbutanoyl-CoA: C26H40N7O17P3S + an oxidized electron-transfer flavoprotein: → (E)-2-methylcrotonoyl-CoA: C26H38N7O17P3S + a reduced electron-transfer flavoprotein:  (CCO-CYTOSOL)

397. 2.3.1.157-RXN
   D-glucosamine 1-phosphate: C6H13NO8P + acetyl-CoA: C23H34N7O17P3S → H+: H + N-acetyl-alpha-D-glucosamine 1-phosphate: C8H14NO9P + coenzyme A: C21H32N7O16P3S  (CCO-CYTOSOL)

398. RXN0-5021
   a single stranded DNA: ⇌ a short RNA Segment:  (CCO-CYTOSOL)

399. 5.99.1.2-RXN
   a negatively supercoiled DNA: ⇌ a relaxed DNA:  (CCO-CYTOSOL)

400. 5-METHYLTHIORIBOSE-KINASE-RXN
   ATP: C10H12N5O13P3 + S-methyl-5-thio-D-ribose: C6H12O4S → H+: H + ADP: C10H12N5O10P2 + S-methyl-5-thio-alpha-D-ribose 1-phosphate: C6H11O7PS  (CCO-CYTOSOL)

401. 5.3.1.23-RXN
   S-methyl-5-thio-alpha-D-ribose 1-phosphate: C6H11O7PS ⇌ 5-methylthioribulose-1-phosphate: C6H11O7PS  (CCO-CYTOSOL)

402. 5'-monosubstituted-hydantoin racemase
   a D-5-monosubstituted hydantoin: ⇌ an L-5-monosubstituted hydantoin:  (CCO-CYTOSOL)

403. 2.1.1.131-RXN
   precorrin-3B: C43H44N4O17 + S-adenosyl-L-methionine: C15H23N6O5S → 2 H+: H + precorrin-4: C44H45N4O17 + S-adenosyl-L-homocysteine: C14H20N6O5S  (CCO-CYTOSOL)

404. 2.1.1.133-RXN
   precorrin-4: C44H45N4O17 + S-adenosyl-L-methionine: C15H23N6O5S → precorrin-5: C45H47N4O17 + S-adenosyl-L-homocysteine: C14H20N6O5S + H+: H  (CCO-CYTOSOL)

405. xylose isomerase
   D-glucose: ⇌ D-fructose:  (CCO-CYTOSOL)

406. RXN-12354
   (2Z,4E)-2-hydroxyhexa-2,4-dienedioate: C6H4O5 → 4-oxalocrotonate: C6H4O5  (CCO-CYTOSOL)

407. 3PGAREARR-RXN
   3-phospho-D-glycerate: C3H4O7P ⇌ 2-phospho-D-glycerate: C3H4O7P  (CCO-CYTOSOL)

408. FMNH2-dependent monooxygenase
   isethionate: C2H5O4S + FMNH2: C17H21N4O9P + oxygen: O2 → glycolaldehyde: C2H4O2 + sulfite: O3S + H2O: H2O + FMN: C17H18N4O9P + 2 H+: H  (CCO-CYTOSOL)

409. RXN-10857
   7,8-dihydromonapterin: C9H13N5O4 ⇌ glycolaldehyde: C2H4O2 + 6-hydroxymethyl-7,8-dihydropterin: C7H9N5O2  (CCO-CYTOSOL)

410. 3.1.21.1-RXN
   a double stranded DNA: ⇌ a 5'-phosphooligonucleotide: + a 5' phosphodinucleotide:  (CCO-CYTOSOL)

411. E. coli exonuclease V
   a double stranded DNA: ⇌ a 5'-phosphooligonucleotide:  (CCO-CYTOSOL)

412. 4.2.1.93-RXN
   ATP: C10H12N5O13P3 + (S)-NADHX: C21H29N7O15P2 → H+: H + phosphate: HO4P + NADH: C21H27N7O14P2 + ADP: C10H12N5O10P2  (CCO-CYTOSOL)

413. RXN0-2621
   DNA with lesion: ⇌ DNA without lesion:  (CCO-CYTOSOL)

414. 5.1.2.3-RXN
   (S)-3-hydroxybutanoyl-CoA: C25H38N7O18P3S ⇌ (R)-3-hydroxybutanoyl-CoA: C25H38N7O18P3S  (CCO-CYTOSOL)

415. 3-HYDROXBUTYRYL-COA-DEHYDRATASE-RXN
   (R)-3-hydroxybutanoyl-CoA: C25H38N7O18P3S → H2O: H2O + crotonyl-CoA: C25H36N7O17P3S  (CCO-CYTOSOL)

416. aconitate hydratase, putative / citrate hydro-lyase/aconitase, putative
   citrate: C6H5O7 ⇌ D-threo-isocitrate: C6H5O7  (CCO-CYTOSOL)

417. Peptidylproline cis-trans-isomerase
   peptidylproline (omega = 180): ⇌ peptidylproline (omega = 0):  (CCO-CYTOSOL)

418. 2.3.1.49-RXN
   a [citrate-lyase]: + S-acetyl phosphopantetheine: C13H23N2O8PS → an acetyl-[holo citrate lyase acyl-carrier protein]: + 4'-phosphopantetheine: C11H21N2O7PS  (CCO-CYTOSOL)

419. FMN-dependent monooxygenase (taurine)
   1-butanesulfonate: C4H9O3S + oxygen: O2 + FMNH2: C17H21N4O9P → butanal: C4H8O + sulfite: O3S + H2O: H2O + FMN: C17H18N4O9P + 2 H+: H  (CCO-CYTOSOL)

420. 1-ACYLGLYCEROL-3-P-ACYLTRANSFER-RXN
   a 1-acyl-sn-glycerol 3-phosphate: + an acyl-[acyl-carrier protein]: → a 1,2-diacyl-sn-glycerol 3-phosphate: + a holo-[acyl-carrier protein]:  (CCO-CYTOSOL)

421. 1TRANSKETO-RXN
   D-ribose 5-phosphate: C5H9O8P + D-xylulose 5-phosphate: C5H9O8P → D-sedoheptulose 7-phosphate: C7H13O10P + D-glyceraldehyde 3-phosphate: C3H5O6P  (CCO-CYTOSOL)

422. PG-II
   2 N-acetylmuramoyl-L-alanyl-D-glutamyl-meso-2,6-diaminopimelyl-D-alanyl-D-alanine-diphosphoundecaprenyl-N-acetylglucosamine: C95H152N8O28P2 → H+: H + a peptidoglycan dimer (meso-diaminopimelate containing): C135H214N16O49P2 + di-trans,octa-cis-undecaprenyl diphosphate: C55H89O7P2  (CCO-CYTOSOL)

423. 23S rRNA pseudouridine2605 synthase
   uridine2605 in 23S rRNA: ⇌ a pseudouridine2605 in 23S rRNA:  (CCO-CYTOSOL)

424. 5.3.3.14-RXN
   a trans-delta2-decenoyl-[acp]: → a cis-delta3-decenoyl-[acp]:  (CCO-CYTOSOL)

425. 4.2.1.61-RXN
   an (R)-3-hydroxypalmitoyl-[acp]: → H2O: H2O + a trans hexadecenoyl-[acp]:  (CCO-CYTOSOL)

426. 3.1.26.5-RXN
   a tRNA precursor with a 5' extension and a short 3' extension: → a tRNA precursor with a short 3' extension: + a single-stranded RNA:  (CCO-CYTOSOL)

427. 3.4.21.88-RXN
   repressor LexA: ⇌ cleaved repressor LexA:  (CCO-CYTOSOL)

428. 5-FORMYL-THF-CYCLO-LIGASE-RXN
   5-formyl-tetrahydrofolate: C20H21N7O7 + ATP: C10H12N5O13P3 → 5,10-methenyltetrahydrofolate: C20H20N7O6 + ADP: C10H12N5O10P2 + phosphate: HO4P  (CCO-CYTOSOL)

429. 4.2.1.58-RXN
   a (R)-3-hydroxybutanoyl-[acp]: → H2O: H2O + a crotonyl-[acp]:  (CCO-CYTOSOL)

430. 1.13.11.25-RXN
   3,4-dihydroxy-9,10-secoandrosta-1,3,5(10)-triene-9,17-dione: C19H24O4 + oxygen: O2 → H+: H + (1E,2Z)-3-hydroxy-5,9,17-trioxo-4,5:9,10-disecoandrosta-1 (10),2-dien-4-oate: C19H23O6  (CCO-CYTOSOL)

431. 5.3.4.1-RXN
   a protein with incorrect disulfide bonds: ⇌ a protein with correct disulfide bonds:  (CCO-CYTOSOL)

432. 4OHBENZOATE-OCTAPRENYLTRANSFER-RXN
   all-trans-octaprenyl diphosphate: C40H65O7P2 + 4-hydroxybenzoate: C7H5O3 → 3-octaprenyl-4-hydroxybenzoate: C47H69O3 + diphosphate: HO7P2  (CCO-CYTOSOL)

433. 5.4.2.10-RXN
   D-glucosamine 6-phosphate: C6H13NO8P → D-glucosamine 1-phosphate: C6H13NO8P  (CCO-CYTOSOL)

434. 2.1.1.63-RXN
   a [protein]-L-cysteine: + a DNA containing 6-O-methylguanine: ⇌ a [protein]-S-methyl-L-cysteine: + DNA (without 6-O-methylguanine):  (CCO-CYTOSOL)

435. 2.1.1.130-RXN
   precorrin-2: C42H41N4O16 + S-adenosyl-L-methionine: C15H23N6O5S → H+: H + S-adenosyl-L-homocysteine: C14H20N6O5S + precorrin-3A: C43H43N4O16  (CCO-CYTOSOL)

436. carnitine-CoA racemase
   D-carnitinyl-CoA: C28H46N8O18P3S ⇌ L-carnitinyl-CoA: C28H46N8O18P3S  (CCO-CYTOSOL)

437. RXN0-1281
   a tRNA: ⇌ a 5,6-dihydrouridine in tRNA:  (CCO-CYTOSOL)

438. 5.1.3.20-RXN
   ADP-D-glycero-beta-D-manno-heptose: C17H25N5O16P2 → ADP-L-glycero-beta-D-manno-heptose: C17H25N5O16P2  (CCO-CYTOSOL)

439. Pus7 protein
   a tRNA uridine13: ⇌ a pseudouridine13 in tRNA:  (CCO-CYTOSOL)

440. RXN-12587
   an S-sulfanyl-[L-cysteine desulfurase]: + a protein sulfur acceptor: ⇌ an [L-cysteine desulfurase]: + a sulfurated [sulfur carrier]:  (CCO-CYTOSOL)

441. 2.8.1.6-RXN
   a sulfurated [sulfur carrier]: + dethiobiotin: C10H17N2O3 + 2 S-adenosyl-L-methionine: C15H23N6O5S → an unsulfurated [sulfur carrier]: + biotin: C10H15N2O3S + 2 5'-deoxyadenosine: C10H13N5O3 + 2 L-methionine: C5H11NO2S + H+: H  (CCO-CYTOSOL)

442. sirohydrochlorin cobaltochelatase
   precorrin-2: C42H41N4O16 + Co2+: Co → cobalt-precorrin-2: C42H37N4O16Co + 4 H+: H  (CCO-CYTOSOL)

443. S-adenosyl-L-methionine:cobalt-factor-II C20-methyltransferase
   S-adenosyl-L-methionine: C15H23N6O5S + cobalt-precorrin-2: C42H37N4O16Co → S-adenosyl-L-homocysteine: C14H20N6O5S + cobalt-precorrin-3: C43H40N4O16Co  (CCO-CYTOSOL)

444. RXN0-5131
   an insertion sequence element IS30: ⇌ an insertion sequence IS30 with integrated transposon:  (CCO-CYTOSOL)

445. DEOXYRIBODIPYRIMIDINE-PHOTOLYASE-RXN
   a DNA cyclobutadipyrimidine: ⇌ a DNA pair of adjacent pyrimidines:  (CCO-CYTOSOL)

446. RXN0-5062
   a 3' half-tRNA molecule with a hydroxyl on its 5' end: + a 3' half-tRNA molecule with a hydroxyl on its 5' end: ⇌ a ligated tRNA:  (CCO-CYTOSOL)

447. 2TRANSKETO-RXN
   D-erythrose 4-phosphate: C4H7O7P + D-xylulose 5-phosphate: C5H9O8P → D-fructose 6-phosphate: C6H11O9P + D-glyceraldehyde 3-phosphate: C3H5O6P  (CCO-CYTOSOL)

448. 6PFRUCTPHOS-RXN
   ATP: C10H12N5O13P3 + D-fructose 6-phosphate: C6H11O9P → H+: H + ADP: C10H12N5O10P2 + fructose-1,6-bisphosphate: C6H10O12P2  (CCO-CYTOSOL)

449. RXN-13720
   D-glucose 6-phosphate: C6H11O9P ⇌ D-fructose 6-phosphate: C6H11O9P  (CCO-CYTOSOL)

450. 3.2.2.24-RXN
   ADP-D-ribosyl-(dinitrogen reductase): ⇌ ADP-D-ribose: C15H21N5O14P2 + a dinitrogen reductase:  (CCO-CYTOSOL)

451. 3-DEHYDROQUINATE-SYNTHASE-RXN
   3-deoxy-D-arabino-heptulosonate-7-phosphate: C7H10O10P → 3-dehydroquinate: C7H9O6 + phosphate: HO4P  (CCO-CYTOSOL)

452. 3-DEHYDROQUINATE-DEHYDRATASE-RXN
   3-dehydroquinate: C7H9O6 → H2O: H2O + 3-dehydroshikimate: C7H7O5  (CCO-CYTOSOL)

453. 2.5.1.63-RXN
   S-adenosyl-L-methionine: C15H23N6O5S + fluoride: F → 5'-deoxy-5'-fluoroadenosine: C10H12N5O3F + L-methionine: C5H11NO2S  (CCO-CYTOSOL)

454. oligosaccharide glycerophosphotransferase
   an OPG-D-glucose: + an L-1-phosphatidyl-glycerol: ⇌ a 1,2-diacyl-sn-glycerol: + an OPG-6-(glycerophospho)-D-glucose:  (CCO-CYTOSOL)

455. RXN0-5190
   GlcNAc-MurNAc-pentapeptide: ⇌ a peptidoglycan polymer with GlcNAc end: + GlcNAc-1,6-anhydro-MurNAc-tetrapeptide:  (CCO-CYTOSOL)

456. (-)-menthone,NADPH:oxygen oxidoreductase
   a 7-hydroxy-4-isopropenyl-7-methyloxepan-2-one: C10H16O3 → a 3-isopropenyl-6-oxoheptanoate: C10H15O3  (CCO-CYTOSOL)

457. RXN0-2602
   a damaged DNA (purine or pyrimidine): ⇌ an AP (apurinic or apyrimidinic) site created by glycosylic bond cleavage:  (CCO-CYTOSOL)

458. 3.1.21.2-RXN
   an AP (apurinic or apyrimidinic) site created by glycosylic bond cleavage: ⇌ AP site removed from DNA:  (CCO-CYTOSOL)

459. UDG (ambiguous)
   a DNA with uracil: ⇌ an AP (apurinic or apyrimidinic) site created by glycosylic bond cleavage: + uracil: C4H4N2O2  (CCO-CYTOSOL)

460. RXN-9387
   L-5-benzyl-hydantoin: C10H10N2O2 ⇌ D-5-benzyl-hydantoin: C10H10N2O2  (CCO-CYTOSOL)

461. RXNI-3
   (S)-malate: C4H4O5 + a menaquinone: → oxaloacetate: C4H2O5 + a menaquinol:  (CCO-CYTOSOL)

462. 2.8.3.9-RXN
   n-butanoate: C4H7O2 + acetoacetyl-CoA: C25H36N7O18P3S → butanoyl-CoA: C25H38N7O17P3S + acetoacetate: C4H5O3  (CCO-CYTOSOL)

463. 2.3.1.179-RXN
   a palmitoleoyl-[acp]: + a malonyl-[acp]: → a 3-oxo-cis-vaccenoyl-[acp]: + CO2: CO2 + a holo-[acyl-carrier protein]:  (CCO-CYTOSOL)

464. 2-(alpha-hydroxyethyl)-TPP:[dihydrolipoyllysine-residue acetyltransferase]-lipoyllysine acetyltransferase
   2-(alpha-hydroxyethyl)thiamine diphosphate: C14H20N4O8P2S + a [pyruvate dehydrogenase E2 protein] N6-lipoyl-L-lysine: ⇌ a [pyruvate dehydrogenase E2 protein] N6-S-acetyldihydrolipoyl-L-lysine: + thiamin diphosphate: C12H16N4O7P2S  (CCO-CYTOSOL)

465. RXN0-5100
   a DNA segment: ⇌ a DNA segment in reverse orientation:  (CCO-CYTOSOL)

466. RXN0-2601
   a damaged DNA pyrimidine: ⇌ a DNA containing a apyrimidinic site:  (CCO-CYTOSOL)

467. 3.1.22.4-RXN
   DNA combined with exogenous DNA to form a recombinational junction: ⇌ resolution of recombinational junction formation of two intact strands:  (CCO-CYTOSOL)

468. 4.2.1.59-RXN
   a (R)-3-hydroxyoctanoyl-[acp]: → a trans oct-2-enoyl-[acp]: + H2O: H2O  (CCO-CYTOSOL)

469. 2-OCTAPRENYL-6-OHPHENOL-METHY-RXN
   3-(all-trans-octaprenyl)benzene-1,2-diol: C46H70O2 + S-adenosyl-L-methionine: C15H23N6O5S → H+: H + 2-methoxy-6-all-trans-octaprenylphenol: C47H72O2 + S-adenosyl-L-homocysteine: C14H20N6O5S  (CCO-CYTOSOL)

470. 3.4.11.2-RXN
   a polypeptide: ⇌ 2 a polypeptide:  (CCO-CYTOSOL)

471. 2.4.1.129-RXN
   a peptidoglycan: C95H152N8O28P2 + N-acetylmuramoyl-L-alanyl-D-glutamyl-L-lysyl-D-alanyl-D-alanine-diphosphoundecaprenyl-N-acetylglucosamine: C94H153N8O26P2 → di-trans,octa-cis-undecaprenyl diphosphate: C55H89O7P2 + a peptidoglycan: C95H152N8O28P2  (CCO-CYTOSOL)